Aminosugar metabolism in Salmonella enterica subsp enterica serovar Agona str 28 O 08
Subsystem of AGORA2 Salmonella enterica subsp enterica serovar Agona str 28 O 08, a genome-scale metabolic model of Salmonella enterica subsp enterica serovar Agona str 28 O 08, version 2.01. It holds 20 reactions and 29 genes.

reaction | equation | compartment | EC | gene rule | PMID
ACNML: N-Acetylneuraminate lyase | N-acetylneuraminate => N-acetyl-D-mannosamine + Pyruvate | cytosol | 4.1.3.3 | (WP_001029668.1 or SA28_RS10635) or (SA28_RS10635 or WP_001029668.1) | -
AMANK: N-Acetyl-D-Mannosamine Kinase | N-acetyl-D-mannosamine + ATP => N-acetyl-D-mannosamine 6-phosphate(2-) + ADP + H+ | cytosol | 2.7.1.60 | SA28_RS10620 or WP_000208983.1 | -
AMANAPEr: N-acetylmannosamine 6-phosphate epimerase | N-acetyl-D-mannosamine 6-phosphate(2-) <=> N-acetyl-D-glucosamine 6-phosphate(2-) | cytosol | 5.1.3.9 | SA28_RS10625 or WP_000054439.1 | -
ACGAMPM: Phosphoacetylglucosamine Mutase | N-acetyl-D-glucosamine 6-phosphate(2-) <=> N-Acetyl-D-glucosamine 1-phosphate | cytosol | 5.4.2.3 | WP_000816454.1 or SA28_RS22245 | -
UAGDP: UDP-N-Acetylglucosamine Diphosphorylase | N-Acetyl-D-glucosamine 1-phosphate + H+ + UTP => Diphosphate + UDP-N-acetyl-alpha-D-glucosamine(2-) | cytosol | 2.7.7.23 | 1265615.3.3665_5_4.peg | -
UAG2E: UDP-N-acetylglucosamine 2-epimerase | UDP-N-acetyl-alpha-D-glucosamine(2-) <=> UDP-N-acetyl-D-mannosamine | cytosol | 5.1.3.14 | SA28_RS22945 | -
UACMAMO: UDP-N-acetyl-D-mannosamine oxidoreductase | H2O + 2 NAD+ + UDP-N-acetyl-D-mannosamine => 3 H+ + 2 NADH + UDP-N-acetyl-D-mannosaminouronate | cytosol | 1.1.1.336 | WP_000011233.1 or SA28_RS22950 | -
UAG2EMA: UDP-N-acetyl-D-glucosamine 2-epimerase (Hydrolysis) | H2O + UDP-N-acetyl-alpha-D-glucosamine(2-) <=> N-acetyl-D-mannosamine + H+ + UDP | cytosol | 3.2.1.183, 5.1.3.14, 5.1.3.7 | SA28_RS22945 | -
AMAPH: N-Acetyl-D-mannosamine 6-phosphate hydrolase | N-acetyl-D-mannosamine + phosphate <=> N-acetyl-D-mannosamine 6-phosphate(2-) + H2O | cytosol | - | WP_000830109.1 | -
UAG4E: UDP-N-Acetylglucosamine 4-Epimerase | UDP-N-acetyl-alpha-D-glucosamine(2-) <=> UDP-N-acetyl-D-galactosamine(2-) | cytosol | 5.1.3.7 | SA28_RS24350 or (SA28_RS16905 or WP_001265467.1 or SA28_RS24350) | -
UAGAAT: UDP-N-acetylglucosamine acyltransferase | (R)-3-Hydroxytetradecanoyl-[acyl-carrier protein] + UDP-N-acetyl-alpha-D-glucosamine(2-) <=> acyl carrier protein + UDP-3-O-(3-hydroxytetradecanoyl)-N-acetylglucosamine | cytosol | 2.3.1.129 | WP_000565950.1 or SA28_RS26725 | -
UAGCVT_r: UDP-N-acetylglucosamine 1-carboxyvinyltransferase (EC 2.5.1.7) | Phosphoenolpyruvate + UDP-N-acetyl-alpha-D-glucosamine(2-) <=> phosphate + UDP-N-acetyl-3-O-(1-carboxyvinyl)-D-glucosamine | cytosol | 2.5.1.7 | WP_000357288.1 or SA28_RS10475 | -
AGDC: N-Acetylglucosamine-6-Phosphate Deacetylase | N-acetyl-D-glucosamine 6-phosphate(2-) + H2O => Acetate + D-Glucosamine 6-phosphate | cytosol | 3.5.1.25 | SA28_RS13475 or WP_000271186.1 | -
G6PDA: Glucosamine-6-Phosphate Deaminase | D-Glucosamine 6-phosphate + H2O => D-Fructose 6-phosphate + Ammonium | cytosol | 3.5.99.6 | WP_001237059.1 or SA28_RS13470 | -
GF6PTA: Glutamine-Fructose-6-Phosphate Transaminase | D-Fructose 6-phosphate + L-glutamine => D-Glucosamine 6-phosphate + L-glutamate | cytosol | 2.6.1.16 | 1265615.3.3666.peg | -
AHEXASE3: Hexosaminidase | N,N-diacetylchitobiose + H2O <=> 2 N-acetyl-D-glucosamine | cytosol | 3.2.1.52 | WP_000529340.1 | -
ACGAMK: N-Acetylglucosamine Kinase | N-acetyl-D-glucosamine + ATP => N-acetyl-D-glucosamine 6-phosphate(2-) + ADP + H+ | cytosol | 2.7.1.59 | - | -
CDPGHL: CDPglucose 4,6-hydro-lyase | CDPglucose => CDP-4-dehydro-6-deoxy-D-glucose + H2O | cytosol | 4.2.1.45 | SA28_RS16895 or (SA28_RS06690 or WP_001628670.1) | -
G4E: UDPglucosamine 4-epimerase | UDP-glucosamine <=> UDP-galactosamine | cytosol | - | SA28_RS16905 or WP_001265467.1 or SA28_RS24350 | -
HEX10: Hexokinase (D-Glucosamine:ATP) | ATP + D-Glucosamine => ADP + D-Glucosamine 6-phosphate + H+ | cytosol | 2.7.1.1, 2.7.1.8 | - | -